One subsystem of output_pathwaytools_CFT073 (PaulineGHG/aucomana), a genome-scale metabolic model of an organism or community that the file does not name: 8 reactions and 10 genes.

- 2-oxoglutarate + N-acetyl-L-ornithine <=> N-acetyl-L-glutamate 5-semialdehyde + L-glutamate in the cytosol. Acetylornithine aminotransferase, encoded by c4134.
- N-acetyl-L-glutamate 5-semialdehyde + NADP+ + phosphate <=> H+ + N-acetylglutamyl-phosphate + NADPH in the cytosol. N-acetyl-gamma-glutamyl-phosphate reductase, encoded by c4917.
- N-acetyl-L-glutamate + ATP <=> N-acetylglutamyl-phosphate + ADP in the cytosol. Acetylglutamate kinase, encoded by c4918.
- L-glutamate + acetyl-CoA <=> H+ + N-acetyl-L-glutamate + CoA in the cytosol. Amino-acid acetyltransferase, encoded by c3412.
- 2 ATP + hydrogencarbonate + L-glutamine + H2O => L-glutamate + carbamoyl phosphate + 2 ADP + phosphate + 2 H+ in the cytosol. Carbamoyl-phosphate synthase, encoded by (c0040) or (c0041).
- L-ornithine + carbamoyl phosphate <=> H+ + L-citrulline + phosphate in the cytosol. Ornithine carbamoyltransferase, encoded by (c5353) or (c5348).
- L-aspartate + ATP + L-citrulline => H+ + L-arginino-succinate + diphosphate + AMP in the cytosol. Argininosuccinate synthase, encoded by c3929.
- L-arginino-succinate <=> fumarate + L-arginine in the cytosol. Argininosuccinate lyase, encoded by c4919.

Subsystem: L-arginine biosynthesis II (acetyl cycle)